Biosynthesis of amino acids - Shewanella japonica
KEGG pathway sja01230
Organism: Shewanella japonica (Prokaryotes > Bacteria > other Gammaproteobacteria > Shewanella)
Genes are placed on KEGG's reference pathway by orthology. The organism may not use every step.
Class: Pathway map

This map presents a modular architecture of the biosynthesis pathways of twenty amino acids, which may be viewed as consisting of the core part and its extensions. The core part is the KEGG module for conversion of three-carbon compounds from glyceraldehyde-3P to pyruvate, together with the pathways around serine and glycine. This KEGG module is the most conserved one in the KEGG MODULE database and is found in almost all the completely sequenced genomes. The extensions are the pathways containing the reaction modules RM001, RM033, RM032, and RM002 for biosynthesis of branched-chain amino acids (left) and basic amino acids (bottom), and the pathways for biosynthesis of histidine and aromatic amino acids (top right). It is interesting to note that the so-called essential amino acids that cannot be synthesized in human and other organisms generally appear in these extensions. Furthermore, the bottom extension of basic amino acids appears to be most divergent containing multiple pathways for lysine biosynthesis and multiple gene sets for arginine biosynthesis.

[Valine/isoleucine biosynthesis, pyruvate => valine / 2-oxobutanoate => isoleucine (module M00019, complete in this genome)]
(1) Pyruvate => (S)-2-Acetolactate. (S)-2-Acetolactate + CO2 <=> 2 Pyruvate (R00226, EC 2.2.1.6). Catalysed by acetolactate synthase I/II/III large subunit: SJ2017_2341, SJ2017_3814; acetolactate synthase I/III small subunit: SJ2017_2342; acetolactate synthase II small subunit: SJ2017_3813.
(2) (S)-2-Acetolactate <=> 3-Hydroxy-3-methyl-2-oxobutanoic acid (R05071, EC 1.1.1.86). Catalysed by ketol-acid reductoisomerase: SJ2017_3815.
(3) 3-Hydroxy-3-methyl-2-oxobutanoic acid => (R)-2,3-Dihydroxy-3-methylbutanoate. (R)-2,3-Dihydroxy-3-methylbutanoate + NADP+ <=> 3-Hydroxy-3-methyl-2-oxobutanoic acid + NADPH + H+ (R04440, EC 1.1.1.86). Catalysed by ketol-acid reductoisomerase: SJ2017_3815.
Alternative to steps 2-3: (S)-2-Acetolactate => (R)-2,3-Dihydroxy-3-methylbutanoate. (R)-2,3-Dihydroxy-3-methylbutanoate + NADP+ <=> (S)-2-Acetolactate + NADPH + H+ (R04439, EC 1.1.1.86). Catalysed by ketol-acid reductoisomerase: SJ2017_3815.
(4) (R)-2,3-Dihydroxy-3-methylbutanoate => 3-Methyl-2-oxobutanoic acid. (R)-2,3-Dihydroxy-3-methylbutanoate <=> 3-Methyl-2-oxobutanoic acid + H2O (R04441, EC 4.2.1.9). Catalysed by dihydroxy-acid dehydratase: SJ2017_3811.
(5) 3-Methyl-2-oxobutanoic acid <=> L-Valine. L-Valine + 2-Oxoglutarate <=> 3-Methyl-2-oxobutanoic acid + L-Glutamate (R01214, EC 2.6.1.42). Catalysed by branched-chain amino acid aminotransferase: SJ2017_3812, SJ2017_3825.
(6) New starting compound: 2-Oxobutanoate => (S)-2-Aceto-2-hydroxybutanoate. Pyruvate + 2-Oxobutanoate <=> (S)-2-Aceto-2-hydroxybutanoate + CO2 (R08648, EC 2.2.1.6). Catalysed by acetolactate synthase I/II/III large subunit: SJ2017_2341, SJ2017_3814; acetolactate synthase I/III small subunit: SJ2017_2342; acetolactate synthase II small subunit: SJ2017_3813.
(7) (S)-2-Aceto-2-hydroxybutanoate <=> (R)-3-Hydroxy-3-methyl-2-oxopentanoate (R05069, EC 1.1.1.86). Catalysed by ketol-acid reductoisomerase: SJ2017_3815.
(8) (R)-3-Hydroxy-3-methyl-2-oxopentanoate => (R)-2,3-Dihydroxy-3-methylpentanoate. (R)-2,3-Dihydroxy-3-methylpentanoate + NADP+ <=> (R)-3-Hydroxy-3-methyl-2-oxopentanoate + NADPH + H+ (R05068, EC 1.1.1.86). Catalysed by ketol-acid reductoisomerase: SJ2017_3815.
(9) (R)-2,3-Dihydroxy-3-methylpentanoate => (S)-3-Methyl-2-oxopentanoic acid. (R)-2,3-Dihydroxy-3-methylpentanoate <=> (S)-3-Methyl-2-oxopentanoic acid + H2O (R05070, EC 4.2.1.9). Catalysed by dihydroxy-acid dehydratase: SJ2017_3811.
(10) (S)-3-Methyl-2-oxopentanoic acid <=> L-Isoleucine. L-Isoleucine + 2-Oxoglutarate <=> (S)-3-Methyl-2-oxopentanoic acid + L-Glutamate (R02199, EC 2.6.1.42). Catalysed by branched-chain amino acid aminotransferase: SJ2017_3812, SJ2017_3825.

[Lysine biosynthesis, succinyl-DAP pathway, aspartate => lysine (module M00016, complete in this genome)]
(1) L-Aspartate => 4-Phospho-L-aspartate. ATP + L-Aspartate <=> ADP + 4-Phospho-L-aspartate (R00480, EC 2.7.2.4). Catalysed by aspartate kinase: SJ2017_0706; bifunctional aspartokinase / homoserine dehydrogenase 1: SJ2017_1258; bifunctional aspartokinase / homoserine dehydrogenase 2: SJ2017_0635.
(2) 4-Phospho-L-aspartate => L-Aspartate 4-semialdehyde. L-Aspartate 4-semialdehyde + Orthophosphate + NADP+ <=> 4-Phospho-L-aspartate + NADPH + H+ (R02291, EC 1.2.1.11). Catalysed by aspartate-semialdehyde dehydrogenase: SJ2017_2757.
(3) L-Aspartate 4-semialdehyde => (2S,4S)-4-Hydroxy-2,3,4,5-tetrahydrodipicolinate. L-Aspartate 4-semialdehyde + Pyruvate <=> (2S,4S)-4-Hydroxy-2,3,4,5-tetrahydrodipicolinate + H2O (R10147, EC 4.3.3.7). Catalysed by 4-hydroxy-tetrahydrodipicolinate synthase: SJ2017_1830.
(4) (2S,4S)-4-Hydroxy-2,3,4,5-tetrahydrodipicolinate => 2,3,4,5-Tetrahydrodipicolinate. 2,3,4,5-Tetrahydrodipicolinate + NAD+ + H2O <=> (2S,4S)-4-Hydroxy-2,3,4,5-tetrahydrodipicolinate + NADH + H+ (R04198, EC 1.17.1.8). Catalysed by 4-hydroxy-tetrahydrodipicolinate reductase: SJ2017_3175. Alternatively: 2,3,4,5-Tetrahydrodipicolinate + NADP+ + H2O <=> (2S,4S)-4-Hydroxy-2,3,4,5-tetrahydrodipicolinate + NADPH + H+ (R04199, EC 1.17.1.8). Catalysed by 4-hydroxy-tetrahydrodipicolinate reductase: SJ2017_3175.
(5) 2,3,4,5-Tetrahydrodipicolinate => N-Succinyl-2-L-amino-6-oxoheptanedioate. Succinyl-CoA + 2,3,4,5-Tetrahydrodipicolinate + H2O <=> CoA + N-Succinyl-2-L-amino-6-oxoheptanedioate (R04365, EC 2.3.1.117). Catalysed by 2,3,4,5-tetrahydropyridine-2,6-dicarboxylate N-succinyltransferase: SJ2017_1398.
(6) N-Succinyl-2-L-amino-6-oxoheptanedioate => N-Succinyl-LL-2,6-diaminoheptanedioate. N-Succinyl-LL-2,6-diaminoheptanedioate + 2-Oxoglutarate <=> N-Succinyl-2-L-amino-6-oxoheptanedioate + L-Glutamate (R04475, EC 2.6.1.17). Catalysed by acetylornithine/N-succinyldiaminopimelate aminotransferase: SJ2017_3555.
(7) N-Succinyl-LL-2,6-diaminoheptanedioate => LL-2,6-Diaminoheptanedioate. N-Succinyl-LL-2,6-diaminoheptanedioate + H2O <=> Succinate + LL-2,6-Diaminoheptanedioate (R02734, EC 3.5.1.18). Catalysed by succinyl-diaminopimelate desuccinylase: SJ2017_2237.
(8) LL-2,6-Diaminoheptanedioate <=> meso-2,6-Diaminoheptanedioate (R02735, EC 5.1.1.7). Catalysed by diaminopimelate epimerase: SJ2017_3786.
(9) meso-2,6-Diaminoheptanedioate => L-Lysine. meso-2,6-Diaminoheptanedioate <=> L-Lysine + CO2 (R00451, EC 4.1.1.20). Catalysed by diaminopimelate decarboxylase: SJ2017_3787.

[Methionine biosynthesis, aspartate => homoserine => methionine (module M00017, complete in this genome)]
(1) L-Aspartate => 4-Phospho-L-aspartate. Reaction R00480 (SJ2017_0706, SJ2017_1258, SJ2017_0635), as in step 1 of module M00016.
(2) 4-Phospho-L-aspartate => L-Aspartate 4-semialdehyde. Reaction R02291 (SJ2017_2757), as in step 2 of module M00016.
(3) L-Aspartate 4-semialdehyde => L-Homoserine. L-Homoserine + NAD+ <=> L-Aspartate 4-semialdehyde + NADH + H+ (R01773, EC 1.1.1.3). Catalysed by bifunctional aspartokinase / homoserine dehydrogenase 1: SJ2017_1258; bifunctional aspartokinase / homoserine dehydrogenase 2: SJ2017_0635. Alternatively: L-Homoserine + NADP+ <=> L-Aspartate 4-semialdehyde + NADPH + H+ (R01775, EC 1.1.1.3). Catalysed by bifunctional aspartokinase / homoserine dehydrogenase 1: SJ2017_1258; bifunctional aspartokinase / homoserine dehydrogenase 2: SJ2017_0635.
(4) L-Homoserine => O-Succinyl-L-homoserine. Succinyl-CoA + L-Homoserine <=> CoA + O-Succinyl-L-homoserine (R01777, EC 2.3.1.46). Catalysed by homoserine O-succinyltransferase/O-acetyltransferase: SJ2017_1478.
(5) O-Succinyl-L-homoserine => L-Cystathionine. O-Succinyl-L-homoserine + L-Cysteine <=> L-Cystathionine + Succinate (R03260, EC 2.5.1.48). Catalysed by cystathionine gamma-synthase: SJ2017_0634.
(6) From the product of step 3: L-Homoserine => O-Phospho-L-homoserine. ATP + L-Homoserine <=> ADP + O-Phospho-L-homoserine (R01771, EC 2.7.1.39). Catalysed by homoserine kinase: SJ2017_1259.
(7) O-Phospho-L-homoserine => L-Cystathionine. Reaction R13363. No gene is listed for this step.
(8) L-Cystathionine => L-Homocysteine. L-Cystathionine + H2O <=> L-Homocysteine + Ammonia + Pyruvate (R01286, EC 4.4.1.13). Catalysed by cysteine-S-conjugate beta-lyase: SJ2017_1727; cysteine-S-conjugate beta-lyase: SJ2017_2638.
(9) L-Homocysteine => L-Methionine. 5-Methyltetrahydrofolate + L-Homocysteine <=> Tetrahydrofolate + L-Methionine (R00946, EC 2.1.1.13). Catalysed by 5-methyltetrahydrofolate--homocysteine methyltransferase: SJ2017_3259. Alternatively: 5-Methyltetrahydropteroyltri-L-glutamate + L-Homocysteine <=> Tetrahydropteroyltri-L-glutamate + L-Methionine (R04405, EC 2.1.1.14). Catalysed by 5-methyltetrahydropteroyltriglutamate--homocysteine methyltransferase: SJ2017_0523.

[Histidine biosynthesis, PRPP => histidine (module M00026, complete in this genome)]
(1) 5-Phospho-alpha-D-ribose 1-diphosphate => 1-(5-Phospho-D-ribosyl)-ATP. 1-(5-Phospho-D-ribosyl)-ATP + Diphosphate <=> ATP + 5-Phospho-alpha-D-ribose 1-diphosphate (R01071, EC 2.4.2.17). Catalysed by ATP phosphoribosyltransferase: SJ2017_2278.
(2) 1-(5-Phospho-D-ribosyl)-ATP => Phosphoribosyl-AMP. 1-(5-Phospho-D-ribosyl)-ATP + H2O <=> Phosphoribosyl-AMP + Diphosphate (R04035, EC 3.6.1.31). Catalysed by phosphoribosyl-AMP cyclohydrolase / phosphoribosyl-ATP pyrophosphohydrolase: SJ2017_2285.
(3) Phosphoribosyl-AMP => 5-(5-Phospho-D-ribosylaminoformimino)-1-(5-phosphoribosyl)-imidazole-4-carboxamide. Phosphoribosyl-AMP + H2O <=> 5-(5-Phospho-D-ribosylaminoformimino)-1-(5-phosphoribosyl)-imidazole-4-carboxamide (R04037, EC 3.5.4.19). Catalysed by phosphoribosyl-AMP cyclohydrolase / phosphoribosyl-ATP pyrophosphohydrolase: SJ2017_2285.
(4) 5-(5-Phospho-D-ribosylaminoformimino)-1-(5-phosphoribosyl)-imidazole-4-carboxamide <=> N-(5'-Phospho-D-1'-ribulosylformimino)-5-amino-1-(5''-phospho-D-ribosyl)-4-imidazolecarboxamide (R04640, EC 5.3.1.16). Catalysed by phosphoribosylformimino-5-aminoimidazole carboxamide ribotide isomerase: SJ2017_2283.
(5) N-(5'-Phospho-D-1'-ribulosylformimino)-5-amino-1-(5''-phospho-D-ribosyl)-4-imidazolecarboxamide => D-erythro-1-(Imidazol-4-yl)glycerol 3-phosphate. N-(5'-Phospho-D-1'-ribulosylformimino)-5-amino-1-(5''-phospho-D-ribosyl)-4-imidazolecarboxamide + L-Glutamine <=> D-erythro-1-(Imidazol-4-yl)glycerol 3-phosphate + 1-(5'-Phosphoribosyl)-5-amino-4-imidazolecarboxamide + L-Glutamate (R04558, EC 4.3.2.10). Catalysed by imidazole glycerol-phosphate synthase subunit HisF: SJ2017_2284; imidazole glycerol-phosphate synthase subunit HisH: SJ2017_2282.
(6) D-erythro-1-(Imidazol-4-yl)glycerol 3-phosphate => 3-(Imidazol-4-yl)-2-oxopropyl phosphate. D-erythro-1-(Imidazol-4-yl)glycerol 3-phosphate <=> 3-(Imidazol-4-yl)-2-oxopropyl phosphate + H2O (R03457, EC 4.2.1.19). Catalysed by imidazoleglycerol-phosphate dehydratase / histidinol-phosphatase: SJ2017_2281.
(7) 3-(Imidazol-4-yl)-2-oxopropyl phosphate => L-Histidinol phosphate. L-Histidinol phosphate + 2-Oxoglutarate <=> 3-(Imidazol-4-yl)-2-oxopropyl phosphate + L-Glutamate (R03243, EC 2.6.1.9). Catalysed by histidinol-phosphate aminotransferase: SJ2017_2280.
(8) L-Histidinol phosphate => L-Histidinol. L-Histidinol phosphate + H2O <=> L-Histidinol + Orthophosphate (R03013, EC 3.1.3.15). Catalysed by imidazoleglycerol-phosphate dehydratase / histidinol-phosphatase: SJ2017_2281.
(9) L-Histidinol => L-Histidinal. L-Histidinol + NAD+ <=> L-Histidinal + NADH + H+ (R03012, EC 1.1.1.23). Catalysed by histidinol dehydrogenase: SJ2017_2279.
(10) L-Histidinal => L-Histidine. L-Histidinal + H2O + NAD+ <=> L-Histidine + NADH + H+ (R01163, EC 1.1.1.23). Catalysed by histidinol dehydrogenase: SJ2017_2279.

[Shikimate pathway, phosphoenolpyruvate + erythrose-4P => chorismate (module M00022, complete in this genome)]
(1) Phosphoenolpyruvate + D-Erythrose 4-phosphate => 2-Dehydro-3-deoxy-D-arabino-heptonate 7-phosphate. Phosphoenolpyruvate + D-Erythrose 4-phosphate + H2O <=> 2-Dehydro-3-deoxy-D-arabino-heptonate 7-phosphate + Orthophosphate (R01826, EC 2.5.1.54). Catalysed by 3-deoxy-7-phosphoheptulonate synthase: SJ2017_0766, SJ2017_1248, SJ2017_2321.
(2) 2-Dehydro-3-deoxy-D-arabino-heptonate 7-phosphate => 3-Dehydroquinate. 2-Dehydro-3-deoxy-D-arabino-heptonate 7-phosphate <=> 3-Dehydroquinate + Orthophosphate (R03083, EC 4.2.3.4). Catalysed by 3-dehydroquinate synthase: SJ2017_3940.
(3) 3-Dehydroquinate => 3-Dehydroshikimate. 3-Dehydroquinate <=> 3-Dehydroshikimate + H2O (R03084, EC 4.2.1.10). Catalysed by 3-dehydroquinate dehydratase II: SJ2017_0587.
(4) 3-Dehydroshikimate => Shikimate. Shikimate + NADP+ <=> 3-Dehydroshikimate + NADPH + H+ (R02413, EC 1.1.1.25). Catalysed by shikimate dehydrogenase: SJ2017_0036.
(5) Shikimate => Shikimate 3-phosphate. ATP + Shikimate <=> ADP + Shikimate 3-phosphate (R02412, EC 2.7.1.71). Catalysed by shikimate kinase: SJ2017_3941.
(6) Shikimate 3-phosphate => 5-O-(1-Carboxyvinyl)-3-phosphoshikimate. Phosphoenolpyruvate + Shikimate 3-phosphate <=> Orthophosphate + 5-O-(1-Carboxyvinyl)-3-phosphoshikimate (R03460, EC 2.5.1.19). Catalysed by 3-phosphoshikimate 1-carboxyvinyltransferase: SJ2017_2122.
(7) 5-O-(1-Carboxyvinyl)-3-phosphoshikimate => Chorismate. 5-O-(1-Carboxyvinyl)-3-phosphoshikimate <=> Chorismate + Orthophosphate (R01714, EC 4.2.3.5). Catalysed by chorismate synthase: SJ2017_2766.

[Tryptophan biosynthesis, chorismate => tryptophan (module M00023, complete in this genome)]
(1) Chorismate => Anthranilate. Chorismate + Ammonia <=> Anthranilate + Pyruvate + H2O (R00985, EC 4.1.3.27). Catalysed by anthranilate synthase component I: SJ2017_2713; anthranilate synthase component II: SJ2017_2714. Alternatively: Chorismate + L-Glutamine <=> Anthranilate + Pyruvate + L-Glutamate (R00986, EC 4.1.3.27). Catalysed by anthranilate synthase component I: SJ2017_2713; anthranilate synthase component II: SJ2017_2714.
(2) Anthranilate => N-(5-Phospho-D-ribosyl)anthranilate. N-(5-Phospho-D-ribosyl)anthranilate + Diphosphate <=> Anthranilate + 5-Phospho-alpha-D-ribose 1-diphosphate (R01073, EC 2.4.2.18). Catalysed by anthranilate phosphoribosyltransferase: SJ2017_2715.
(3) N-(5-Phospho-D-ribosyl)anthranilate <=> 1-(2-Carboxyphenylamino)-1-deoxy-D-ribulose 5-phosphate (R03509, EC 5.3.1.24). Catalysed by indole-3-glycerol phosphate synthase / phosphoribosylanthranilate isomerase: SJ2017_2716.
(4) 1-(2-Carboxyphenylamino)-1-deoxy-D-ribulose 5-phosphate => Indoleglycerol phosphate. 1-(2-Carboxyphenylamino)-1-deoxy-D-ribulose 5-phosphate <=> Indoleglycerol phosphate + CO2 + H2O (R03508, EC 4.1.1.48). Catalysed by indole-3-glycerol phosphate synthase / phosphoribosylanthranilate isomerase: SJ2017_2716.
(5) Indoleglycerol phosphate => L-Tryptophan. L-Serine + Indoleglycerol phosphate <=> L-Tryptophan + D-Glyceraldehyde 3-phosphate + H2O (R02722, EC 4.2.1.20). Catalysed by tryptophan synthase alpha chain: SJ2017_2718; tryptophan synthase beta chain: SJ2017_2717.

[Glycolysis, core module involving three-carbon compounds (module M00002, complete in this genome)]
(1) Glycerone phosphate <=> D-Glyceraldehyde 3-phosphate. D-Glyceraldehyde 3-phosphate <=> Glycerone phosphate (R01015, EC 5.3.1.1). Catalysed by triosephosphate isomerase (TIM): SJ2017_3166.
(2) D-Glyceraldehyde 3-phosphate <=> 3-Phospho-D-glyceroyl phosphate. D-Glyceraldehyde 3-phosphate + Orthophosphate + NAD+ <=> 3-Phospho-D-glyceroyl phosphate + NADH + H+ (R01061, EC 1.2.1.12). Catalysed by glyceraldehyde 3-phosphate dehydrogenase (phosphorylating): SJ2017_2040, SJ2017_2042.
(3) 3-Phospho-D-glyceroyl phosphate <=> 3-Phospho-D-glycerate. ATP + 3-Phospho-D-glycerate <=> ADP + 3-Phospho-D-glyceroyl phosphate (R01512, EC 2.7.2.3). Catalysed by phosphoglycerate kinase: SJ2017_3376.
(4) 3-Phospho-D-glycerate <=> 2-Phospho-D-glycerate. 2-Phospho-D-glycerate <=> 3-Phospho-D-glycerate (R01518, EC 5.4.2.12). Catalysed by 2,3-bisphosphoglycerate-independent phosphoglycerate mutase: SJ2017_4149.
(5) 2-Phospho-D-glycerate <=> Phosphoenolpyruvate. 2-Phospho-D-glycerate <=> Phosphoenolpyruvate + H2O (R00658, EC 4.2.1.11). Catalysed by enolase 1/2/3: SJ2017_3107.
(6) Phosphoenolpyruvate => Pyruvate. ATP + Pyruvate <=> ADP + Phosphoenolpyruvate (R00200, EC 2.7.1.40). Catalysed by pyruvate kinase: SJ2017_1965.

[Ornithine biosynthesis, glutamate => ornithine (module M00028, complete in this genome)]
(1) L-Glutamate => N-Acetyl-L-glutamate. Acetyl-CoA + L-Glutamate <=> CoA + N-Acetyl-L-glutamate (R00259, EC 2.3.1.1). Catalysed by amino-acid N-acetyltransferase: SJ2017_0368.
(2) N-Acetyl-L-glutamate => N-Acetyl-L-glutamate 5-phosphate. ATP + N-Acetyl-L-glutamate <=> ADP + N-Acetyl-L-glutamate 5-phosphate (R02649, EC 2.7.2.8). Catalysed by acetylglutamate kinase: SJ2017_3951.
(3) N-Acetyl-L-glutamate 5-phosphate => N-Acetyl-L-glutamate 5-semialdehyde. N-Acetyl-L-glutamate 5-semialdehyde + Orthophosphate + NADP+ <=> N-Acetyl-L-glutamate 5-phosphate + NADPH + H+ (R03443, EC 1.2.1.38). Catalysed by N-acetyl-gamma-glutamyl-phosphate reductase: SJ2017_3952.
(4) N-Acetyl-L-glutamate 5-semialdehyde => N-Acetylornithine. N-Acetylornithine + 2-Oxoglutarate <=> N-Acetyl-L-glutamate 5-semialdehyde + L-Glutamate (R02283, EC 2.6.1.11). Catalysed by acetylornithine/N-succinyldiaminopimelate aminotransferase: SJ2017_3555.
(5) N-Acetylornithine => L-Ornithine. N-Acetylornithine + H2O <=> Acetate + L-Ornithine (R00669, EC 3.5.1.16). Catalysed by acetylornithine deacetylase: SJ2017_3953.

[Pentose phosphate pathway, non-oxidative phase, fructose-6P => ribose-5P (module M00007, complete in this genome)]
(1) D-Fructose 6-phosphate + D-Glyceraldehyde 3-phosphate <=> D-Erythrose 4-phosphate + D-Xylulose 5-phosphate (R01067, EC 2.2.1.1). Catalysed by transketolase: SJ2017_3378.
(2) D-Erythrose 4-phosphate + D-Fructose 6-phosphate <=> Sedoheptulose 7-phosphate + D-Glyceraldehyde 3-phosphate. Sedoheptulose 7-phosphate + D-Glyceraldehyde 3-phosphate <=> D-Erythrose 4-phosphate + D-Fructose 6-phosphate (R08575, EC 2.2.1.2). Catalysed by transaldolase: SJ2017_1264.
(3) Sedoheptulose 7-phosphate + D-Glyceraldehyde 3-phosphate <=> D-Ribose 5-phosphate + D-Xylulose 5-phosphate (R01641, EC 2.2.1.1). Catalysed by transketolase: SJ2017_3378.
(4) D-Xylulose 5-phosphate <=> D-Ribulose 5-phosphate. D-Ribulose 5-phosphate <=> D-Xylulose 5-phosphate (R01529, EC 5.1.3.1). Catalysed by ribulose-phosphate 3-epimerase: SJ2017_3935.
(5) D-Ribulose 5-phosphate <=> D-Ribose 5-phosphate. D-Ribose 5-phosphate <=> D-Ribulose 5-phosphate (R01056, EC 5.3.1.6). Catalysed by ribose 5-phosphate isomerase A: SJ2017_3279.

[Citrate cycle, first carbon oxidation, oxaloacetate => 2-oxoglutarate (module M00010, complete in this genome)]
(1) Oxaloacetate + Acetyl-CoA => Citrate. Citrate + CoA <=> Acetyl-CoA + H2O + Oxaloacetate (R00351, EC 2.3.3.1, 2.3.3.5). Catalysed by citrate synthase: SJ2017_2437; 2-methylcitrate synthase: SJ2017_1627.
(2) Citrate => Isocitrate. Citrate <=> cis-Aconitate + H2O (R01325, EC 4.2.1.3). Catalysed by aconitate hydratase 2 / 2-methylisocitrate dehydratase: SJ2017_0420. Then: Isocitrate <=> cis-Aconitate + H2O (R01900, EC 4.2.1.3). Catalysed by aconitate hydratase 2 / 2-methylisocitrate dehydratase: SJ2017_0420. Alternatively: Citrate <=> Isocitrate (R01324, EC 4.2.1.3). Catalysed by aconitate hydratase 2 / 2-methylisocitrate dehydratase: SJ2017_0420.
(3) Isocitrate => 2-Oxoglutarate. Isocitrate + NADP+ <=> Oxalosuccinate + NADPH + H+ (R01899, EC 1.1.1.42). Catalysed by isocitrate dehydrogenase: SJ2017_1769. Then: Oxalosuccinate <=> 2-Oxoglutarate + CO2 (R00268, EC 1.1.1.42). Catalysed by isocitrate dehydrogenase: SJ2017_1769. Alternatively: Isocitrate + NADP+ <=> 2-Oxoglutarate + CO2 + NADPH + H+ (R00267, EC 1.1.1.42). Catalysed by isocitrate dehydrogenase: SJ2017_1769. Alternatively: Isocitrate + NAD+ <=> 2-Oxoglutarate + CO2 + NADH + H+ (R00709, EC 1.1.1.41). Catalysed by isocitrate dehydrogenase (NAD+): SJ2017_2883.

[Serine biosynthesis, glycerate-3P => serine (module M00020, complete in this genome)]
(1) 3-Phospho-D-glycerate <=> 3-Phosphonooxypyruvate. 3-Phospho-D-glycerate + NAD+ <=> 3-Phosphonooxypyruvate + NADH + H+ (R01513, EC 1.1.1.95). Catalysed by D-3-phosphoglycerate dehydrogenase / 2-oxoglutarate reductase: SJ2017_0729.
(2) 3-Phosphonooxypyruvate <=> O-Phospho-L-serine. O-Phospho-L-serine + 2-Oxoglutarate <=> 3-Phosphonooxypyruvate + L-Glutamate (R04173, EC 2.6.1.52). Catalysed by phosphoserine aminotransferase: SJ2017_2124.
(3) O-Phospho-L-serine => L-Serine. O-Phospho-L-serine + H2O <=> L-Serine + Orthophosphate (R00582, EC 3.1.3.3). Catalysed by phosphoserine phosphatase: SJ2017_3146.

[Phenylalanine biosynthesis, chorismate => phenylpyruvate => phenylalanine (module M00024, complete in this genome)]
(1) Chorismate <=> Prephenate (R01715, EC 5.4.99.5). Catalysed by chorismate mutase / prephenate dehydratase: SJ2017_1251; chorismate mutase / prephenate dehydrogenase: SJ2017_1249.
(2) Prephenate => Phenylpyruvate. Prephenate <=> Phenylpyruvate + H2O + CO2 (R01373, EC 4.2.1.51). Catalysed by chorismate mutase / prephenate dehydratase: SJ2017_1251.
(3) Phenylpyruvate => L-Phenylalanine. L-Phenylalanine + 2-Oxoglutarate <=> Phenylpyruvate + L-Glutamate (R00694, EC 2.6.1.1, 2.6.1.57, 2.6.1.9). Catalysed by aspartate aminotransferase: SJ2017_2123; histidinol-phosphate aminotransferase: SJ2017_2280; aromatic-amino-acid transaminase: SJ2017_2045.

[Tyrosine biosynthesis, chorismate => HPP => tyrosine (module M00025, complete in this genome)]
(1) Chorismate => Prephenate. Reaction R01715 (SJ2017_1251, SJ2017_1249), as in step 1 of module M00024.
(2) Prephenate => 3-(4-Hydroxyphenyl)pyruvate. Prephenate + NAD+ <=> 3-(4-Hydroxyphenyl)pyruvate + CO2 + NADH + H+ (R01728, EC 1.3.1.12). Catalysed by chorismate mutase / prephenate dehydrogenase: SJ2017_1249.
(3) 3-(4-Hydroxyphenyl)pyruvate => L-Tyrosine. L-Tyrosine + 2-Oxoglutarate <=> 3-(4-Hydroxyphenyl)pyruvate + L-Glutamate (R00734, EC 2.6.1.1, 2.6.1.57, 2.6.1.9). Catalysed by aspartate aminotransferase: SJ2017_2123; histidinol-phosphate aminotransferase: SJ2017_2280; aromatic-amino-acid transaminase: SJ2017_2045.

[Proline biosynthesis, glutamate => proline (module M00015, complete in this genome)]
(1) L-Glutamate => L-Glutamyl 5-phosphate. ATP + L-Glutamate <=> ADP + L-Glutamyl 5-phosphate (R00239, EC 2.7.2.11). Catalysed by glutamate 5-kinase: SJ2017_1150, SJ2017_3183.
(2) L-Glutamyl 5-phosphate => L-Glutamate 5-semialdehyde. L-Glutamate 5-semialdehyde + Orthophosphate + NADP+ <=> L-Glutamyl 5-phosphate + NADPH + H+ (R03313, EC 1.2.1.41). Catalysed by glutamate-5-semialdehyde dehydrogenase: SJ2017_1149, SJ2017_3182.
(3) L-Glutamate 5-semialdehyde => (S)-1-Pyrroline-5-carboxylate. L-Glutamate 5-semialdehyde <=> (S)-1-Pyrroline-5-carboxylate + H2O (R03314). Non-enzymatic.
(4) (S)-1-Pyrroline-5-carboxylate => L-Proline. L-Proline + NADP+ <=> (S)-1-Pyrroline-5-carboxylate + NADPH + H+ (R01251, EC 1.5.1.2). Catalysed by pyrroline-5-carboxylate reductase: SJ2017_1318.

[Cysteine biosynthesis, serine => cysteine (module M00021, complete in this genome)]
(1) L-Serine => O-Acetyl-L-serine. L-Serine + Acetyl-CoA <=> O-Acetyl-L-serine + CoA (R00586, EC 2.3.1.30). Catalysed by serine O-acetyltransferase: SJ2017_2586.
(2) O-Acetyl-L-serine + Hydrogen sulfide => L-Cysteine. O-Acetyl-L-serine + Hydrogen sulfide <=> L-Cysteine + Acetate (R00897, EC 2.5.1.47). Catalysed by cysteine synthase: SJ2017_1954, SJ2017_2624.

[Arginine biosynthesis, glutamate => acetylcitrulline => arginine (module M00845, partly present)]
(1) L-Glutamate => N-Acetyl-L-glutamate. Reaction R00259 (SJ2017_0368), as in step 1 of module M00028.
(2) N-Acetyl-L-glutamate => N-Acetyl-L-glutamate 5-phosphate. Reaction R02649 (SJ2017_3951), as in step 2 of module M00028.
(3) N-Acetyl-L-glutamate 5-phosphate => N-Acetyl-L-glutamate 5-semialdehyde. Reaction R03443 (SJ2017_3952), as in step 3 of module M00028.
(4) N-Acetyl-L-glutamate 5-semialdehyde => N-Acetylornithine. Reaction R02283 (SJ2017_3555), as in step 4 of module M00028.
(5) N-Acetylornithine + Carbamoyl phosphate => N-Acetyl-L-citrulline. Reaction R07245. No gene is listed for this step.
(6) N-Acetyl-L-citrulline => L-Citrulline. N-Acetyl-L-citrulline + H2O <=> Acetate + L-Citrulline (R09107, EC 3.5.1.16). Catalysed by acetylornithine deacetylase: SJ2017_3953.
(7) L-Citrulline + L-Aspartate => N-(L-Arginino)succinate. ATP + L-Citrulline + L-Aspartate <=> AMP + Diphosphate + N-(L-Arginino)succinate (R01954, EC 6.3.4.5). Catalysed by argininosuccinate synthase: SJ2017_3949.
(8) N-(L-Arginino)succinate => L-Arginine + Fumarate. Reaction R01086. No gene is listed for this step.

[Isoleucine biosynthesis, pyruvate => 2-oxobutanoate (module M00535, partly present)]
(1) Pyruvate => (R)-2-Methylmalate. Reaction R07399. No gene is listed for this step.
(2) (R)-2-Methylmalate => 2-Methylmaleate. (R)-2-Methylmalate <=> 2-Methylmaleate + H2O (R03896, EC 4.2.1.35). Catalysed by 3-isopropylmalate/(R)-2-methylmalate dehydratase large subunit: SJ2017_0375; 3-isopropylmalate/(R)-2-methylmalate dehydratase small subunit: SJ2017_0376.
(3) 2-Methylmaleate => D-erythro-3-Methylmalate. 2-Methylmaleate + H2O <=> D-erythro-3-Methylmalate (R03898, EC 4.2.1.35). Catalysed by 3-isopropylmalate/(R)-2-methylmalate dehydratase large subunit: SJ2017_0375; 3-isopropylmalate/(R)-2-methylmalate dehydratase small subunit: SJ2017_0376.
(4) D-erythro-3-Methylmalate => 2-Oxobutanoate. 2-Oxobutanoate + CO2 + NADH + H+ <=> D-erythro-3-Methylmalate + NAD+ (R00994, EC 1.1.1.85). Catalysed by 3-isopropylmalate dehydrogenase: SJ2017_0374.

[Cysteine biosynthesis, methionine => cysteine (module M00609, partly present)]
(1) L-Methionine => S-Adenosyl-L-methionine. Orthophosphate + Diphosphate + S-Adenosyl-L-methionine <=> ATP + L-Methionine + H2O (R00177, EC 2.5.1.6). Catalysed by S-adenosylmethionine synthetase: SJ2017_3379.
(2) S-Adenosyl-L-methionine => S-Adenosyl-L-homocysteine. Reaction R10404. No gene is listed for this step.
(3) S-Adenosyl-L-homocysteine => S-Ribosyl-L-homocysteine. S-Adenosyl-L-homocysteine + H2O <=> S-Ribosyl-L-homocysteine + Adenine (R00194, EC 3.2.2.9). Catalysed by adenosylhomocysteine nucleosidase: SJ2017_1210.
(4) S-Ribosyl-L-homocysteine => L-Homocysteine. S-Ribosyl-L-homocysteine <=> (S)-4,5-Dihydroxypentane-2,3-dione + L-Homocysteine (R01291, EC 4.4.1.21). Catalysed by S-ribosylhomocysteine lyase: SJ2017_3200.
(5) L-Homocysteine => L-Cystathionine. Reaction R10305. No gene is listed for this step.
(6) L-Cystathionine => L-Cysteine. Reaction R01001. No gene is listed for this step.

[Further reactions]
L-Threonine => 2-Oxobutanoate. L-Threonine <=> 2-Oxobutanoate + Ammonia (R00996, EC 4.3.1.19). Catalysed by threonine dehydratase: SJ2017_3810.
Carbamoyl phosphate + L-Ornithine => L-Citrulline. Carbamoyl phosphate + L-Ornithine <=> Orthophosphate + L-Citrulline (R01398, EC 2.1.3.3). Catalysed by ornithine carbamoyltransferase: SJ2017_3950.
O-Phospho-L-homoserine => L-Threonine. O-Phospho-L-homoserine + H2O <=> L-Threonine + Orthophosphate (R01466, EC 4.2.3.1). Catalysed by threonine synthase: SJ2017_1260.
D-Fructose 1,6-bisphosphate <=> D-Glyceraldehyde 3-phosphate. D-Fructose 1,6-bisphosphate <=> Glycerone phosphate + D-Glyceraldehyde 3-phosphate (R01068, EC 4.1.2.13). Catalysed by fructose-bisphosphate aldolase, class II: SJ2017_3375.
Prephenate => L-Arogenate. Oxaloacetate + L-Arogenate <=> L-Aspartate + Prephenate (R01731, EC 2.6.1.57). Catalysed by aromatic-amino-acid transaminase: SJ2017_2045.
L-Arogenate => L-Phenylalanine. L-Arogenate <=> L-Phenylalanine + H2O + CO2 (R00691, EC 4.2.1.51). Catalysed by chorismate mutase / prephenate dehydratase: SJ2017_1251.
D-Ribose 5-phosphate => 5-Phospho-alpha-D-ribose 1-diphosphate. ATP + D-Ribose 5-phosphate <=> AMP + 5-Phospho-alpha-D-ribose 1-diphosphate (R01049, EC 2.7.6.1). Catalysed by ribose-phosphate pyrophosphokinase: SJ2017_1043.
3-Methyl-2-oxobutanoic acid => alpha-Isopropylmalate. alpha-Isopropylmalate + CoA <=> Acetyl-CoA + 3-Methyl-2-oxobutanoic acid + H2O (R01213, EC 2.3.3.13). Catalysed by 2-isopropylmalate synthase: SJ2017_0373.
alpha-Isopropylmalate => (2R,3S)-3-Isopropylmalate. (2R,3S)-3-Isopropylmalate <=> alpha-Isopropylmalate (R10170, EC 4.2.1.33). Catalysed by 3-isopropylmalate/(R)-2-methylmalate dehydratase large subunit: SJ2017_0375; 3-isopropylmalate/(R)-2-methylmalate dehydratase small subunit: SJ2017_0376.
(2R,3S)-3-Isopropylmalate => 4-Methyl-2-oxopentanoate. (2R,3S)-3-Isopropylmalate + NAD+ <=> 4-Methyl-2-oxopentanoate + CO2 + NADH + H+ (R10052, EC 1.1.1.85). Catalysed by 3-isopropylmalate dehydrogenase: SJ2017_0374.
L-Aspartate <=> Oxaloacetate. L-Aspartate + 2-Oxoglutarate <=> Oxaloacetate + L-Glutamate (R00355, EC 2.6.1.1). Catalysed by aspartate aminotransferase: SJ2017_2123.
L-Aspartate => L-Alanine. L-Aspartate <=> L-Alanine + CO2 (R00397, EC 4.1.1.12). Catalysed by aspartate 4-decarboxylase: SJ2017_0934.
L-Aspartate => L-Asparagine. ATP + L-Aspartate + L-Glutamine + H2O <=> AMP + Diphosphate + L-Asparagine + L-Glutamate (R00578, EC 6.3.5.4). Catalysed by asparagine synthase (glutamine-hydrolysing): SJ2017_2511.
L-Glutamate => L-Glutamine. ATP + L-Glutamate + Ammonia <=> ADP + Orthophosphate + L-Glutamine (R00253, EC 6.3.1.2). Catalysed by glutamine synthetase: SJ2017_0254.
L-Glutamine => L-Glutamate. 2 L-Glutamate + NADP+ <=> L-Glutamine + 2-Oxoglutarate + NADPH + H+ (R00114, EC 1.4.1.13). Catalysed by glutamate synthase (NADPH) large chain: SJ2017_1212; glutamate synthase (NADPH) small chain: SJ2017_1211.
L-Threonine <=> Glycine. L-Threonine <=> Glycine + Acetaldehyde (R00751, EC 4.1.2.48). Catalysed by threonine aldolase: SJ2017_2904.
Glycine <=> L-Serine. 5,10-Methylenetetrahydrofolate + Glycine + H2O <=> Tetrahydrofolate + L-Serine (R00945, EC 2.1.2.1). Catalysed by glycine hydroxymethyltransferase: SJ2017_3124.
L-Serine => Pyruvate. L-Serine <=> Pyruvate + Ammonia (R00220, EC 4.3.1.17, 4.3.1.19). Catalysed by L-serine dehydratase: SJ2017_2508, SJ2017_3390; threonine dehydratase: SJ2017_3810.
2-Oxoglutarate <=> L-Glutamate. L-Alanine + 2-Oxoglutarate <=> Pyruvate + L-Glutamate (R00258, EC 2.6.1.2). Catalysed by alanine-synthesizing transaminase: SJ2017_1981.
(S)-1-Pyrroline-5-carboxylate => L-Proline. L-Proline + NAD+ <=> (S)-1-Pyrroline-5-carboxylate + NADH + H+ (R01248, EC 1.5.1.2). Catalysed by pyrroline-5-carboxylate reductase: SJ2017_1318.
O-Phospho-L-serine => L-Cysteine. O-Phospho-L-serine + Hydrogen sulfide <=> L-Cysteine + Orthophosphate (R07274, EC 2.5.1.47). Catalysed by cysteine synthase: SJ2017_1954, SJ2017_2624.
L-Phenylalanine => L-Tyrosine. Tetrahydrobiopterin + L-Phenylalanine + Oxygen <=> Dihydrobiopterin + L-Tyrosine + H2O (R01795, EC 1.14.16.1). Catalysed by phenylalanine-4-hydroxylase: SJ2017_1468.
L-Histidinol => L-Histidine. L-Histidinol + 2 NAD+ + H2O <=> L-Histidine + 2 NADH + 2 H+ (R01158, EC 1.1.1.23). Catalysed by histidinol dehydrogenase: SJ2017_2279.
L-Leucine <=> 4-Methyl-2-oxopentanoate. L-Leucine + 2-Oxoglutarate <=> 4-Methyl-2-oxopentanoate + L-Glutamate (R01090, EC 2.6.1.42). Catalysed by branched-chain amino acid aminotransferase: SJ2017_3812, SJ2017_3825.

[Modules complete in this genome]
Valine/isoleucine biosynthesis, pyruvate => valine / 2-oxobutanoate => isoleucine (M00019)
Serine biosynthesis, glycerate-3P => serine (M00020)
Cysteine biosynthesis, serine => cysteine (M00021)
Shikimate pathway, phosphoenolpyruvate + erythrose-4P => chorismate (M00022)
Tryptophan biosynthesis, chorismate => tryptophan (M00023)
Phenylalanine biosynthesis, chorismate => phenylpyruvate => phenylalanine (M00024)
Tyrosine biosynthesis, chorismate => HPP => tyrosine (M00025)
Histidine biosynthesis, PRPP => histidine (M00026)
Ornithine biosynthesis, glutamate => ornithine (M00028)
Citrate cycle, first carbon oxidation, oxaloacetate => 2-oxoglutarate (M00010)
Glycolysis, core module involving three-carbon compounds (M00002)
PRPP biosynthesis, ribose-5P => PRPP (M00005)
Pentose phosphate pathway, non-oxidative phase, fructose-6P => ribose-5P (M00007)
Proline biosynthesis, glutamate => proline (M00015)
Lysine biosynthesis, succinyl-DAP pathway, aspartate => lysine (M00016)
Methionine biosynthesis, aspartate => homoserine => methionine (M00017)
Threonine biosynthesis, aspartate => homoserine => threonine (M00018)
Isoleucine biosynthesis, threonine => 2-oxobutanoate => isoleucine (M00570)
Leucine biosynthesis, 2-oxoisovalerate => 2-oxoisocaproate (M00432)
